Cysteine and methionine metabolism in an organism or community that the file does not name
Subsystem of Model_iCZ946 (Fabian11lrg/CobraPy-Model-Photosynthesis), a genome-scale metabolic model of an organism or community that the file does not name. It holds 13 reactions and 10 genes.

1. 3-sulfinopyruvate hydrolase (spontaneous), chloroplast (3SPYRSPh), EC 3.13.1
   3-Sulfinopyruvate + H2O → HSO3 + Pyruvate  (chloroplast)

2. 3-sulfinopyruvate hydrolase (spontaneous), mitochondria (3SPYRSPm), EC 3.13.1
   3-Sulfinopyruvate + H2O → HSO3 + Pyruvate  (mitochondrion)

3. O3-Acetyl-L-serine acetate-lyase (adding hydrogen sulfide), cytosol (ACSERSULL), EC 2.5.1.47, 2.5.1.48
   O-Acetyl-L-serine + Thiosulfate → Acetate + H+ + S-Sulfo-L-cysteine  (cytoplasm)
   Genes: maker_Scaffold_732-augustus-gene-0.46 or augustus_masked_Scaffold_13-abinit-gene-0.17 or maker_Scaffold_1404-augustus-gene-0.24 or maker_Scaffold_338-augustus-gene-0.67 or maker_Scaffold_86-augustus-gene-0.117 or maker_Scaffold_1860-snap-gene-0.39

4. O3-Acetyl-L-serine acetate-lyase (adding hydrogen sulfide), chloroplast (ACSERSULLh), EC 2.5.1.47, 2.5.1.48
   O-Acetyl-L-serine + Thiosulfate → Acetate + H+ + S-Sulfo-L-cysteine  (chloroplast)
   Genes: augustus_masked_Scaffold_13-abinit-gene-0.17 or maker_Scaffold_1404-augustus-gene-0.24 or maker_Scaffold_338-augustus-gene-0.67 or maker_Scaffold_86-augustus-gene-0.117 or maker_Scaffold_1860-snap-gene-0.39

5. L-Cysteine:2-oxoglutarate aminotransferase (CYSTAm), EC 2.6.1.1
   2-Oxoglutarate + L-Cysteine ⇌ L-Glutamate + Mercaptopyruvate  (mitochondrion)
   Genes: maker_Scaffold_1084-augustus-gene-0.39

6. 3-Mercaptopyruvate:cyanide sulfurtransferase (mcsCv), EC 2.8.1.2
   Mercaptopyruvate + sul → H+ + Pyruvate + Thiosulfate  (mitochondrion)
   Genes: maker_Scaffold_1164-augustus-gene-0.62

7. O3-Acetyl-L-serine acetate-lyase (adding hydrogen sulfide), mitochondria (ACSERSULLm), EC 2.5.1.47, 2.5.1.48
   O-Acetyl-L-serine + Thiosulfate → Acetate + H+ + S-Sulfo-L-cysteine  (mitochondrion)
   Genes: augustus_masked_Scaffold_13-abinit-gene-0.17 or maker_Scaffold_1404-augustus-gene-0.24 or maker_Scaffold_338-augustus-gene-0.67 or maker_Scaffold_86-augustus-gene-0.117

8. O-succinyl-L-homoserine succinate-lyase (adding hydrogen sulfide) (SHSL2h), EC 2.5.1.48, 2.5.1.-
   Hydrogen sulfide + O-Succinyl-L-homoserine → L-Homocysteine + Succinate  (chloroplast)
   Genes: maker_Scaffold_1860-snap-gene-0.39 or genemark_Scaffold_366-abinit-gene-0.45 or maker_Scaffold_501-augustus-gene-0.122

9. L-serine hydro-lyase; Cystathionine beta-synthase (cbsynCv), EC 4.2.1.22
   L-Homocysteine + L-Serine → L-Cystathionine + H2O  (chloroplast)
   Genes: maker_Scaffold_732-augustus-gene-0.46

10. L-cystathionine cysteine-lyase (cyscyslCv), EC 4.4.1.1
   L-Cystathionine + H2O → 2-Oxobutanoate + L-Cysteine + Ammonium  (chloroplast)
   Genes: maker_Scaffold_732-augustus-gene-0.46

11. O-Succinyl-L-homoserine succinate-lyase (adding cysteine) (SHSL1h), EC 2.5.1.48
   L-Cysteine + O-Succinyl-L-homoserine → L-Cystathionine + H+ + Succinate  (chloroplast)
   Genes: maker_Scaffold_1860-snap-gene-0.39

12. O-Succinyl-L-homoserine succinate-lyase (deaminating;2-oxobutanoate-forming) (SHSL4h), EC 2.5.1.48
   H2O + O-Succinyl-L-homoserine → 2-Oxobutanoate + H+ + Ammonium + Succinate  (chloroplast)
   Genes: maker_Scaffold_1860-snap-gene-0.39

13. L-serine hydro-lyase (lshlCv), EC 4.2.1.22
   H+ + Hydrogen sulfide + L-Serine → L-Cysteine + H2O  (chloroplast)
   Genes: maker_Scaffold_732-augustus-gene-0.46